Pathway: 2-Oxocarboxylic acid metabolism - Arthrobacter sp. YN
KEGG pathway arn01210
Organism: Arthrobacter sp. YN (Prokaryotes > Bacteria > Actinomycetota > Arthrobacter)
Genes are placed on KEGG's reference pathway by orthology. The organism may not use every step.
Only part of this genome's gene assignments is listed here.
Class: Pathway map

2-Oxocarboxylic acids, also called 2-oxo acids and alpha-keto acids, are the most elementary set of metabolites that includes pyruvate (2-oxopropanoate), 2-oxobutanoate, oxaloacetate (2-oxosuccinate) and 2-oxoglutarate. This diagram illustrates the architecture of chain extension and modification reaction modules for 2-oxocarboxylic acids. The chain extension module RM001 is a tricarboxylic pathway where acetyl-CoA derived carbon is used to extend the chain length by one. The chain modification modules RM002 (including RM032) and RM033, together with a reductive amination step (RC00006 or RC00036), generate basic and branched-chain amino acids, respectively. The modification module RM030 is used in the biosynthesis of glucosinolates, a class of plant secondary metabolites, for conversion to oxime followed by addition of thio-glucose moiety. Furthermore, the chain extension from 2-oxoadipate to 2-oxosuberate is followed by coenzyme B biosynthesis in methonogenic archaea.

Valine/isoleucine biosynthesis, pyruvate => valine / 2-oxobutanoate => isoleucine (module M00019, complete in this genome):
1. Pyruvate => (S)-2-Acetolactate. (S)-2-Acetolactate + CO2 <=> 2 Pyruvate (R00226, EC 2.2.1.6). Catalysed by acetolactate synthase I/II/III large subunit: CGK93_05470, CGK93_14690; acetolactate synthase I/III small subunit: CGK93_14685.
2. (S)-2-Acetolactate <=> 3-Hydroxy-3-methyl-2-oxobutanoic acid (R05071, EC 1.1.1.86). Catalysed by ketol-acid reductoisomerase: CGK93_14680.
3. 3-Hydroxy-3-methyl-2-oxobutanoic acid => (R)-2,3-Dihydroxy-3-methylbutanoate. (R)-2,3-Dihydroxy-3-methylbutanoate + NADP+ <=> 3-Hydroxy-3-methyl-2-oxobutanoic acid + NADPH + H+ (R04440, EC 1.1.1.86). Catalysed by ketol-acid reductoisomerase: CGK93_14680.
* Alternative to steps 2-3: (S)-2-Acetolactate => (R)-2,3-Dihydroxy-3-methylbutanoate. (R)-2,3-Dihydroxy-3-methylbutanoate + NADP+ <=> (S)-2-Acetolactate + NADPH + H+ (R04439, EC 1.1.1.86). Catalysed by ketol-acid reductoisomerase: CGK93_14680.
4. (R)-2,3-Dihydroxy-3-methylbutanoate => 3-Methyl-2-oxobutanoic acid. (R)-2,3-Dihydroxy-3-methylbutanoate <=> 3-Methyl-2-oxobutanoic acid + H2O (R04441, EC 4.2.1.9). Catalysed by dihydroxy-acid dehydratase: CGK93_01935, ilvD (CGK93_14695).
5. 3-Methyl-2-oxobutanoic acid <=> L-Valine. L-Valine + 2-Oxoglutarate <=> 3-Methyl-2-oxobutanoic acid + L-Glutamate (R01214, EC 2.6.1.42). Catalysed by branched-chain amino acid aminotransferase: CGK93_14630.
6. New starting compound: 2-Oxobutanoate => (S)-2-Aceto-2-hydroxybutanoate. Pyruvate + 2-Oxobutanoate <=> (S)-2-Aceto-2-hydroxybutanoate + CO2 (R08648, EC 2.2.1.6). Catalysed by acetolactate synthase I/II/III large subunit: CGK93_05470, CGK93_14690; acetolactate synthase I/III small subunit: CGK93_14685.
7. (S)-2-Aceto-2-hydroxybutanoate <=> (R)-3-Hydroxy-3-methyl-2-oxopentanoate (R05069, EC 1.1.1.86). Catalysed by ketol-acid reductoisomerase: CGK93_14680.
8. (R)-3-Hydroxy-3-methyl-2-oxopentanoate => (R)-2,3-Dihydroxy-3-methylpentanoate. (R)-2,3-Dihydroxy-3-methylpentanoate + NADP+ <=> (R)-3-Hydroxy-3-methyl-2-oxopentanoate + NADPH + H+ (R05068, EC 1.1.1.86). Catalysed by ketol-acid reductoisomerase: CGK93_14680.
9. (R)-2,3-Dihydroxy-3-methylpentanoate => (S)-3-Methyl-2-oxopentanoic acid. (R)-2,3-Dihydroxy-3-methylpentanoate <=> (S)-3-Methyl-2-oxopentanoic acid + H2O (R05070, EC 4.2.1.9). Catalysed by dihydroxy-acid dehydratase: CGK93_01935, ilvD.
10. (S)-3-Methyl-2-oxopentanoic acid <=> L-Isoleucine. L-Isoleucine + 2-Oxoglutarate <=> (S)-3-Methyl-2-oxopentanoic acid + L-Glutamate (R02199, EC 2.6.1.42). Catalysed by branched-chain amino acid aminotransferase: CGK93_14630.

Ornithine biosynthesis, glutamate => ornithine (module M00028, complete in this genome):
1. L-Glutamate => N-Acetyl-L-glutamate. Acetyl-CoA + L-Glutamate <=> CoA + N-Acetyl-L-glutamate (R00259, EC 2.3.1.1). Catalysed by amino-acid N-acetyltransferase: CGK93_01040; glutamate N-acetyltransferase / amino-acid N-acetyltransferase: CGK93_08445; N-acetylglutamate synthase: CGK93_13270.
2. N-Acetyl-L-glutamate => N-Acetyl-L-glutamate 5-phosphate. ATP + N-Acetyl-L-glutamate <=> ADP + N-Acetyl-L-glutamate 5-phosphate (R02649, EC 2.7.2.8). Catalysed by acetylglutamate kinase: argB (CGK93_08450).
3. N-Acetyl-L-glutamate 5-phosphate => N-Acetyl-L-glutamate 5-semialdehyde. N-Acetyl-L-glutamate 5-semialdehyde + Orthophosphate + NADP+ <=> N-Acetyl-L-glutamate 5-phosphate + NADPH + H+ (R03443, EC 1.2.1.38). Catalysed by N-acetyl-gamma-glutamyl-phosphate reductase: CGK93_08440.
4. N-Acetyl-L-glutamate 5-semialdehyde => N-Acetylornithine. N-Acetylornithine + 2-Oxoglutarate <=> N-Acetyl-L-glutamate 5-semialdehyde + L-Glutamate (R02283, EC 2.6.1.11). Catalysed by acetylornithine/N-succinyldiaminopimelate aminotransferase: argD (CGK93_08455).
5. N-Acetylornithine => L-Ornithine. N-Acetylornithine + L-Glutamate <=> L-Ornithine + N-Acetyl-L-glutamate (R02282, EC 2.3.1.35). Catalysed by glutamate N-acetyltransferase / amino-acid N-acetyltransferase: CGK93_08445.

Leucine biosynthesis, 2-oxoisovalerate => 2-oxoisocaproate (module M00432, complete in this genome):
1. 3-Methyl-2-oxobutanoic acid + Acetyl-CoA => alpha-Isopropylmalate. alpha-Isopropylmalate + CoA <=> Acetyl-CoA + 3-Methyl-2-oxobutanoic acid + H2O (R01213, EC 2.3.3.13). Catalysed by 2-isopropylmalate synthase: leuA (CGK93_12980).
2. alpha-Isopropylmalate => (2R,3S)-3-Isopropylmalate. alpha-Isopropylmalate <=> 2-Isopropylmaleate + H2O (R03968, EC 4.2.1.33). Catalysed by 3-isopropylmalate/(R)-2-methylmalate dehydratase large subunit: leuC (CGK93_14575); 3-isopropylmalate/(R)-2-methylmalate dehydratase small subunit: leuD (CGK93_10105), leuD (CGK93_14570). Then: (2R,3S)-3-Isopropylmalate <=> 2-Isopropylmaleate + H2O (R04001, EC 4.2.1.33). Catalysed by 3-isopropylmalate/(R)-2-methylmalate dehydratase large subunit: leuC; 3-isopropylmalate/(R)-2-methylmalate dehydratase small subunit: leuD.
3. (2R,3S)-3-Isopropylmalate => 4-Methyl-2-oxopentanoate. (2R,3S)-3-Isopropylmalate + NAD+ <=> (2S)-2-Isopropyl-3-oxosuccinate + NADH + H+ (R04426, EC 1.1.1.85). Catalysed by 3-isopropylmalate dehydrogenase: CGK93_14635. Then: 4-Methyl-2-oxopentanoate + CO2 <=> (2S)-2-Isopropyl-3-oxosuccinate (R01652). Non-enzymatic.

Citrate cycle, first carbon oxidation, oxaloacetate => 2-oxoglutarate (module M00010, partly present):
1. Oxaloacetate + Acetyl-CoA => Citrate. Citrate + CoA <=> Acetyl-CoA + H2O + Oxaloacetate (R00351, EC 2.3.3.1, 2.3.3.5). Catalysed by citrate synthase: CGK93_10090, CGK93_16100; 2-methylcitrate synthase: CGK93_08575.
2. Citrate => Isocitrate. Reaction R01325 then R01900 or R01324.
3. Isocitrate => 2-Oxoglutarate. Isocitrate + NADP+ <=> Oxalosuccinate + NADPH + H+ (R01899, EC 1.1.1.42). Catalysed by isocitrate dehydrogenase: CGK93_06345. Then: Oxalosuccinate <=> 2-Oxoglutarate + CO2 (R00268, EC 1.1.1.42). Catalysed by isocitrate dehydrogenase: CGK93_06345. Alternatively: Isocitrate + NADP+ <=> 2-Oxoglutarate + CO2 + NADPH + H+ (R00267, EC 1.1.1.42). Catalysed by isocitrate dehydrogenase: CGK93_06345.

Isoleucine biosynthesis, pyruvate => 2-oxobutanoate (module M00535, partly present):
1. Pyruvate => (R)-2-Methylmalate. Reaction R07399.
2. (R)-2-Methylmalate => 2-Methylmaleate. (R)-2-Methylmalate <=> 2-Methylmaleate + H2O (R03896, EC 4.2.1.35). Catalysed by 3-isopropylmalate/(R)-2-methylmalate dehydratase large subunit: leuC; 3-isopropylmalate/(R)-2-methylmalate dehydratase small subunit: leuD.
3. 2-Methylmaleate => D-erythro-3-Methylmalate. 2-Methylmaleate + H2O <=> D-erythro-3-Methylmalate (R03898, EC 4.2.1.35). Catalysed by 3-isopropylmalate/(R)-2-methylmalate dehydratase large subunit: leuC; 3-isopropylmalate/(R)-2-methylmalate dehydratase small subunit: leuD.
4. D-erythro-3-Methylmalate => 2-Oxobutanoate. 2-Oxobutanoate + CO2 + NADH + H+ <=> D-erythro-3-Methylmalate + NAD+ (R00994, EC 1.1.1.85). Catalysed by 3-isopropylmalate dehydrogenase: CGK93_14635.

Further reactions:
* L-Aspartate => 4-Phospho-L-aspartate. ATP + L-Aspartate <=> ADP + 4-Phospho-L-aspartate (R00480, EC 2.7.2.4). Catalysed by aspartate kinase: CGK93_03450.
* 4-Phospho-L-aspartate => L-Aspartate 4-semialdehyde. L-Aspartate 4-semialdehyde + Orthophosphate + NADP+ <=> 4-Phospho-L-aspartate + NADPH + H+ (R02291, EC 1.2.1.11). Catalysed by aspartate-semialdehyde dehydrogenase: asd (CGK93_17050).
* 2-Oxoglutarate <=> L-Glutamate. L-Alanine + 2-Oxoglutarate <=> Pyruvate + L-Glutamate (R00258, EC 2.6.1.2). Catalysed by alanine-synthesizing transaminase: CGK93_16190, CGK93_20305.
* Links 2-Oxoglutarate + L-Phenylalanine and L-Glutamate + Phenylpyruvate. L-Phenylalanine + 2-Oxoglutarate <=> Phenylpyruvate + L-Glutamate (R00694, EC 2.6.1.1). Catalysed by aspartate aminotransferase: CGK93_16930.
* Links 2-Oxoglutarate + L-Tyrosine and L-Glutamate + 3-(4-Hydroxyphenyl)pyruvate. L-Tyrosine + 2-Oxoglutarate <=> 3-(4-Hydroxyphenyl)pyruvate + L-Glutamate (R00734, EC 2.6.1.1). Catalysed by aspartate aminotransferase: CGK93_16930.
* 2-Oxoglutarate => Succinyl-CoA. 2-Oxoglutarate + CoA + NAD+ <=> Succinyl-CoA + CO2 + NADH + H+ (R08549, EC 1.2.1.105). Catalysed by dihydrolipoyl dehydrogenase: lpdA (CGK93_09035); multifunctional 2-oxoglutarate metabolism enzyme: CGK93_15290.
* 2-Oxoadipate => Glutaryl-CoA. 2-Oxoadipate + CoA + NAD+ <=> Glutaryl-CoA + CO2 + NADH + H+ (R01933, EC 1.2.1.-). Catalysed by dihydrolipoyl dehydrogenase: lpdA.
* Pyruvate => Acetyl-CoA. Pyruvate + CoA + NAD+ <=> Acetyl-CoA + CO2 + NADH + H+ (R00209, EC 1.2.1.104). Catalysed by pyruvate dehydrogenase E1 component: aceE (CGK93_14310), aceE (CGK93_19010); dihydrolipoyl dehydrogenase: lpdA; pyruvate dehydrogenase E2 component (dihydrolipoyllysine-residue acetyltransferase): sucB (CGK93_09030).
* 3-Methyl-2-oxobutanoic acid => 2-Methylpropanoyl-CoA. 3-Methyl-2-oxobutanoic acid + CoA + NAD+ <=> 2-Methylpropanoyl-CoA + CO2 + NADH + H+ (R01210, EC 1.2.1.25). Catalysed by 2-oxoisovalerate dehydrogenase E1 component subunit alpha: pdhA (CGK93_07870), CGK93_14835, pdhA (CGK93_17810), pdhA (CGK93_21680); 2-oxoisovalerate dehydrogenase E1 component subunit beta: CGK93_07875, CGK93_14840, CGK93_17805, CGK93_21675; dihydrolipoyl dehydrogenase: lpdA; 2-oxoisovalerate dehydrogenase E2 component (dihydrolipoyl transacylase): CGK93_07880, CGK93_17800, CGK93_21670.
* 2-Oxobutanoate <=> (S)-2-Aminobutanoate. (S)-2-Aminobutanoate + 2-Oxoglutarate <=> 2-Oxobutanoate + L-Glutamate (R10991, EC 2.6.1.42). Catalysed by branched-chain amino acid aminotransferase: CGK93_14630.
* (S)-3-Methyl-2-oxopentanoic acid => (S)-2-Methylbutanoyl-CoA. (S)-3-Methyl-2-oxopentanoic acid + CoA + NAD+ <=> (S)-2-Methylbutanoyl-CoA + CO2 + NADH + H+ (R03171, EC 1.2.1.25). Catalysed by 2-oxoisovalerate dehydrogenase E1 component subunit alpha: pdhA, CGK93_14835; 2-oxoisovalerate dehydrogenase E1 component subunit beta: CGK93_07875, CGK93_14840, CGK93_17805, CGK93_21675; dihydrolipoyl dehydrogenase: lpdA; 2-oxoisovalerate dehydrogenase E2 component (dihydrolipoyl transacylase): CGK93_07880, CGK93_17800, CGK93_21670.
* Oxaloacetate <=> L-Aspartate. L-Aspartate + 2-Oxoglutarate <=> Oxaloacetate + L-Glutamate (R00355, EC 2.6.1.1). Catalysed by aspartate aminotransferase: CGK93_16930.
* alpha-Isopropylmalate => (2R,3S)-3-Isopropylmalate. (2R,3S)-3-Isopropylmalate <=> alpha-Isopropylmalate (R10170, EC 4.2.1.33). Catalysed by 3-isopropylmalate/(R)-2-methylmalate dehydratase large subunit: leuC; 3-isopropylmalate/(R)-2-methylmalate dehydratase small subunit: leuD.
* (2R,3S)-3-Isopropylmalate => 4-Methyl-2-oxopentanoate. (2R,3S)-3-Isopropylmalate + NAD+ <=> 4-Methyl-2-oxopentanoate + CO2 + NADH + H+ (R10052, EC 1.1.1.85). Catalysed by 3-isopropylmalate dehydrogenase: CGK93_14635.
* 4-Methyl-2-oxopentanoate <=> L-Leucine. L-Leucine + 2-Oxoglutarate <=> 4-Methyl-2-oxopentanoate + L-Glutamate (R01090, EC 2.6.1.42). Catalysed by branched-chain amino acid aminotransferase: CGK93_14630.
* 4-Methyl-2-oxopentanoate => 3-Methylbutanoyl-CoA. 4-Methyl-2-oxopentanoate + CoA + NAD+ <=> 3-Methylbutanoyl-CoA + CO2 + NADH + H+ (R01651, EC 1.2.1.25). Catalysed by 2-oxoisovalerate dehydrogenase E1 component subunit alpha: pdhA, CGK93_14835; 2-oxoisovalerate dehydrogenase E1 component subunit beta: CGK93_07875, CGK93_14840, CGK93_17805, CGK93_21675; dihydrolipoyl dehydrogenase: lpdA; 2-oxoisovalerate dehydrogenase E2 component (dihydrolipoyl transacylase): CGK93_07880, CGK93_17800, CGK93_21670.
* L-Alanine <=> Pyruvate. L-Alanine + Glyoxylate <=> Pyruvate + Glycine (R00369, EC 2.6.1.44). Catalysed by alanine-glyoxylate transaminase / serine-glyoxylate transaminase / serine-pyruvate transaminase: CGK93_19790.
* 2-(2'-Methylthio)ethylmalic acid <=> 3-(2'-Methylthio)ethylmalic acid (R08620, EC 4.2.1.170). Catalysed by 3-isopropylmalate/(R)-2-methylmalate dehydratase large subunit: leuC.
* Links 2-Oxo-5-methylthiopentanoic acid and Homomethionine. 2-Oxo-5-methylthiopentanoic acid + L-Amino acid <=> Homomethionine + 2-Oxo acid (R08622, EC 2.6.1.-). Catalysed by branched-chain amino acid aminotransferase: CGK93_14630.
* 2-(3'-Methylthio)propylmalic acid <=> 3-(3'-Methylthio)propylmalic acid (R08624, EC 4.2.1.170). Catalysed by 3-isopropylmalate/(R)-2-methylmalate dehydratase large subunit: leuC.
* Links 2-Oxo-6-methylthiohexanoic acid and Dihomomethionine. 2-Oxo-6-methylthiohexanoic acid + L-Amino acid <=> Dihomomethionine + 2-Oxo acid (R08626, EC 2.6.1.-). Catalysed by branched-chain amino acid aminotransferase: CGK93_14630.
* 2-(4'-Methylthio)butylmalic acid <=> 3-(4'-Methylthio)butylmalic acid (R08628, EC 4.2.1.170). Catalysed by 3-isopropylmalate/(R)-2-methylmalate dehydratase large subunit: leuC.
* 2-(5'-Methylthio)pentylmalic acid <=> 3-(5'-Methylthio)pentylmalic acid (R08634, EC 4.2.1.170). Catalysed by 3-isopropylmalate/(R)-2-methylmalate dehydratase large subunit: leuC.
* 2-(6'-Methylthio)hexylmalic acid <=> 3-(6'-Methylthio)hexylmalic acid (R08641, EC 4.2.1.170). Catalysed by 3-isopropylmalate/(R)-2-methylmalate dehydratase large subunit: leuC.
* 2-(7'-Methylthio)heptylmalic acid <=> 3-(7'-Methylthio)heptylmalic acid (R08645, EC 4.2.1.170). Catalysed by 3-isopropylmalate/(R)-2-methylmalate dehydratase large subunit: leuC.

Modules complete in this genome:
* Valine/isoleucine biosynthesis, pyruvate => valine / 2-oxobutanoate => isoleucine (M00019)
* Ornithine biosynthesis, glutamate => ornithine (M00028)
* Citrate cycle, second carbon oxidation, 2-oxoglutarate => oxaloacetate (M00011)
* Leucine biosynthesis, 2-oxoisovalerate => 2-oxoisocaproate (M00432)
* Pyruvate oxidation, pyruvate => acetyl-CoA (M00307)
